One subsystem of 28137.14 (emmamglass/PATHGENN), a genome-scale metabolic model of Prevotella veroralis: 4 reactions and 2 genes.
The model file names no subsystems; reactions are grouped by the subsystem or pathway that their identifiers have in BiGG, VMH, KEGG or MetaCyc, so a group may be only a fragment of its pathway.
Identifiers like pmz:HMPREF0659_A5865 are KEGG genes, often of other species, which seem to stand in for this genome's matching genes.

1. 3'-Phospho-5'-Adenylyl Sulfate 3'-Phosphohydrolase, EC 3.1.3.7
   H2O + 3-phosphoadenylylsulfate → Phosphate + APS  (cytosol)
   Genes: pmz:HMPREF0659_A5865

2. L-Homocysteine Hydrogen-Sulfide-Lyase (Deaminating; 2-Oxobutanoate-Forming), EC 4.4.1.2
   H2O + Homocysteine → NH3 + H+ + 2-Oxobutyrate + H2S  (cytosol)

3. hydrogen-sulfide:flavocytochrome c oxidoreductase, EC 1.8.2.3
   2 Cytochrome c3+ + H2S ⇌ H+ + S + 2 Cytochrome c2+  (cytosol)
   Genes: sulr:B649_04290

4. Methanethiol:oxygen oxidoreductase, EC 1.8.3.4
   H2O + O2 + MTTL → Formaldehyde + H2O2 + H+ + H2S  (cytosol)

Genes: pmz:HMPREF0659_A5865, sulr:B649_04290

Subsystem: Sulfur metabolism